Pyruvate metabolism in Escherichia coli KTE193
Subsystem of AGORA2 Escherichia coli KTE193, a genome-scale metabolic model of Escherichia coli KTE193, version 2.01. It holds 32 reactions and 61 genes.

- Aminoacetaldehyde + H2O + NAD+ <=> Glycine + 2 H+ + NADH in the cytosol. aldehyde dehydrogenase (aminoacetaldehyde, nad[c]) (EC 1.2.1.3), encoded by WP_000153502.1 or WP_001625177.1 or WP_001359414.1 or WP_001075665.1.
- (R)-Acetoin <=> (S)-Acetoin in the cytosol. (R)-Acetoin racemase, encoded by WP_000816280.1 or A13W_RS12595.
- CO2 + NADH + Succinyl-CoA => 2-Oxoglutarate + CoA + NAD+ in the cytosol. 2-Oxogluterate synthase (EC 1.2.4.2, 1.8.1.4, 2.3.1.61), encoded by A13W_RS03480 or A13W_RS03475.
- D-Glyceraldehyde + H+ + NADH <=> Glycerol + NAD+ in the cytosol. alcohol dehydrogenase (glycerol) (EC 1.1.1.1), encoded by A13W_RS11440 or A13W_RS22835 or WP_001058802.1 or A13W_RS07775 or A13W_RS05470 or A13W_RS00850.
- H2O + (S)-lactaldehyde + NAD+ => 2 H+ + L-lactate + NADH in the cytosol. Lactaldehyde Dehydrogenase (EC 1.2.1.22), encoded by A13W_RS11445 or A13W_RS01155.
- L-lactate => Acetaldehyde + Formate in the cytosol. S lactate acetaldehyde lyase formate forming, encoded by A13W_RS07055.
- Acetaldehyde + CoA + NAD+ <=> Acetyl-CoA + H+ + NADH in the cytosol. acetaldehyde dehydrogenase (acetylating) (EC 1.2.1.10), encoded by A13W_RS22835 or A13W_RS17565 or WP_001773569.1.
- Acetyl-CoA + Carboxybiotin-carboxyl-carrier protein => Holocarboxylase (biotin covalent bound to Lys residue of apoC) + Malonyl-CoA in the cytosol. Acetyl-CoA:carbon-dioxide ligase (ADP-forming) (EC 6.4.1.2), encoded by A13W_RS06055 and A13W_RS18130.
- Acetyl-CoA + CO2 + Reduced ferredoxin <=> CoA + Oxidized ferredoxin + H+ + Pyruvate in the cytosol. Pyruvate-flavodoxin oxidoreductase (EC 1.2.7.-) (EC 1.2.7.1), encoded by A13W_RS01240.
- 2-Oxobutanoate + H+ + Pyruvate => (S)-2-Aceto-2-hydroxybutanoate + CO2 in the cytosol. 2-aceto-2-hydroxybutanoate synthase (EC 2.2.1.6), encoded by WP_000751616.1.
- Propanal + Pyruvate <=> 4-Hydroxy-2-oxohexanoate in the cytosol. 4-hydroxy-2-oxohexanoate pyruvate-lyase (propanal-forming), encoded by WP_001013505.1 or A13W_RS05330.
- D-lactate + NAD+ <=> H+ + NADH + Pyruvate in the cytosol. D-Lactate Dehydrogenase (EC 1.1.1.28), encoded by (WP_000097369.1 or A13W_RS01225 or A13W_RS18995) or (WP_000097369.1 or A13W_RS01225 or A13W_RS18995).
- CoA + Pyruvate => Acetyl-CoA + Formate in the cytosol. pyruvate formate lyase (EC 2.3.1.54), encoded by (A13W_RS02975 or A13W_RS09550 or A13W_RS13810) or (A13W_RS09545 or A13W_RS02970 or A13W_RS02495).
- Acetyl-CoA + phosphate <=> Acetyl phosphate + CoA in the cytosol. phosphotransacetylase (EC 2.3.1.8), encoded by WP_000086716.1 or A13W_RS18225.
- Acetate + ATP <=> Acetyl phosphate + ADP in the cytosol. acetate kinase (EC 2.7.2.1), encoded by (A13W_RS13805 or WP_000095707.1 or A13W_RS18230) or (A13W_RS13805 or WP_001297162.1).
- Acetyl phosphate + H2O => Acetate + H+ + phosphate in the cytosol. acylphosphatase (2) (EC 3.6.1.7), encoded by A13W_RS02165.
- Acetate + Diphosphate => Acetyl phosphate + phosphate in the cytosol. Pyrophosphate:acetate phosphotransferase, encoded by A13W_RS05075 or WP_000855388.1.
- Formate + H+ => CO2 + Hydrogen in the cytosol. Formate-hydrogen lyase (EC 1.2.1.2, 1.12.1.2), no gene assigned.
- H2O + Pyruvate + Ubiquinone-8 => Acetate + CO2 + Ubiquinol-8 in the cytosol. pyruvate oxidase (EC 1.2.2.2), encoded by A13W_RS02710.
- 2 Ferricytochrome c + L-lactate => 2 Ferrocytochrome C + 2 H+ + Pyruvate in the cytosol. L-Lactate dehydrogenase, irreversible, encoded by A13W_RS11350.
- L-lactate + Ubiquinone-8 => Pyruvate + Ubiquinol-8 in the cytosol. L-Lactate dehydrogenase (ubiquinone) (EC 1.1.2.3), encoded by A13W_RS11350.
- L-lactate + Menaquinone 8 => Menaquinol 8 + Pyruvate in the cytosol. L-Lactate dehydrogenase (menaquinone) (EC 1.1.2.3), encoded by A13W_RS11350.
- glycolaldehyde + H+ + NADH <=> 1,2-Ethanediol + NAD+ in the cytosol. Lactaldehyde reductase (glycolaldehyde), encoded by A13W_RS15830 or WP_000013588.1.
- L-malate + NADP+ => CO2 + NADPH + Pyruvate in the cytosol. Malic Enzyme (NADP) (EC 1.1.1.40), encoded by A13W_RS17525.
- glycerone + Phosphoenolpyruvate => Dihydroxyacetone phosphate + Pyruvate in the cytosol. Dihydroxyacetone phosphotransferase (EC 2.7.1.121), encoded by A13W_RS22640 or A13W_RS22640 or A13W_RS22640 or A13W_RS22645 or A13W_RS22640 or A13W_RS22650.
- Dihydroxyacetone phosphate => methylglyoxal + phosphate in the cytosol. Methylglyoxal Synthase (EC 4.2.3.3), encoded by WP_000424181.1 or A13W_RS02190.
- Reduced glutathione + methylglyoxal => (R)-S-lactoylglutathionate(1-) in the cytosol. Lactoylglutathione Lyase (EC 4.4.1.5), encoded by WP_001237796.1 or A13W_RS22035.
- H2O + (R)-S-lactoylglutathionate(1-) => Reduced glutathione + H+ + D-lactate in the cytosol. Hydroxyacylglutathione Hydrolase (EC 3.1.2.6), encoded by WP_001052715.1 or A13W_RS05915.
- 2 Ferricytochrome c + D-lactate => 2 Ferrocytochrome C + 2 H+ + Pyruvate in the cytosol. D-Lactate dehydrogenase irreversible (EC 1.1.2.4, 1.1.2.5), encoded by A13W_RS01225 or WP_000097369.1 or A13W_RS18995.
- D-lactate + Ubiquinone-8 => Pyruvate + Ubiquinol-8 in the cytosol. D-lactate dehydrogenase (EC 1.1.2.4), encoded by A13W_RS18995 or WP_000097369.1 or A13W_RS01225.
- CO2 + H2O + Phosphoenolpyruvate => H+ + Oxaloacetate + phosphate in the cytosol. phosphoenolpyruvate carboxylase (EC 4.1.1.31), encoded by WP_001005579.1 or A13W_RS09525.
- Oxaloacetate + Diphosphate => CO2 + Phosphoenolpyruvate + phosphate in the cytosol. Pyrophosphate:oxaloacetate carboxy-lyase (transphosphorylating), encoded by A13W_RS15120 or WP_001625892.1.

Genes: WP_000153502.1, WP_001625177.1, WP_001359414.1, WP_001075665.1, A13W_RS22835, A13W_RS17565, WP_001773569.1, A13W_RS06055, A13W_RS18130, WP_000751616.1, A13W_RS13805, WP_000095707.1, A13W_RS18230, WP_001297162.1, WP_000816280.1, A13W_RS12595, A13W_RS02165, A13W_RS03480, A13W_RS03475, A13W_RS11440, WP_001058802.1, A13W_RS07775, A13W_RS05470, A13W_RS00850, A13W_RS22640, A13W_RS22645, A13W_RS22650, A13W_RS01225, WP_000097369.1, A13W_RS18995, WP_001052715.1, A13W_RS05915, WP_001013505.1, A13W_RS05330, A13W_RS07055, A13W_RS11445, A13W_RS01155, A13W_RS15830, WP_000013588.1, WP_001237796.1, A13W_RS22035, A13W_RS11350, A13W_RS17525, WP_000424181.1, A13W_RS02190, A13W_RS02975, A13W_RS09550, A13W_RS13810, A13W_RS09545, A13W_RS02970, A13W_RS02495, A13W_RS01240, A13W_RS02710, WP_001005579.1, A13W_RS09525, A13W_RS05075, WP_000855388.1, A13W_RS15120, WP_001625892.1, WP_000086716.1, A13W_RS18225